Cardiolipin Biosynthesis CL(14:1(9Z)/14:1(9Z)/16:0/22:0) (SMP0097018, PW098041)

Organism: Drosophila melanogaster
Category: Metabolite Pathway / Metabolic

Summary
Cardiolipin (CL) is an important component of the inner mitochondrial membrane where it constitutes about 20% of the total lipid composition. It is essential for the optimal function of numerous enzymes that are involved in mitochondrial energy metabolism (Wikipedia). Cardiolipin biosynthesis occurs mainly in the mitochondria, but there also exists an alternative synthesis route for CDP-diacylglycerol that takes place in the endoplasmic reticulum. This second route may supplement this pathway. All membrane-localized enzymes are coloured dark green in the image. First, dihydroxyacetone phosphate (or glycerone phosphate) from glycolysis is used by the cytosolic enzyme glycerol-3-phosphate dehydrogenase [NAD(+)] to synthesize sn-glycerol 3-phosphate. Second, the mitochondrial outer membrane enzyme glycerol-3-phosphate acyltransferase esterifies an acyl-group to the sn-1 position of sn-glycerol 3-phosphate to form 1-acyl-sn-glycerol 3-phosphate (lysophosphatidic acid or LPA). Third, the enzyme 1-acyl-sn-glycerol-3-phosphate acyltransferase converts LPA into phosphatidic acid (PA or 1,2-diacyl-sn-glycerol 3-phosphate) by esterifying an acyl-group to the sn-2 position of the glycerol backbone. PA is then transferred to the inner mitochondrial membrane to continue cardiolipin synthesis. Fourth, magnesium-dependent phosphatidate cytidylyltransferase catalyzes the conversion of PA into CDP-diacylglycerol. Fifth, CDP-diacylglycerol--glycerol-3-phosphate 3-phosphatidyltransferase synthesizes phosphatidylglycerophosphate (PGP). Sixth, phosphatidylglycerophosphatase and protein-tyrosine phosphatase dephosphorylates PGP to form phosphatidylglycerol (PG). Last, cardiolipin synthase catalyzes the synthesis of cardiolipin by transferring a phosphatidyl group from a second CDP-diacylglycerol to PG. It requires a divalent metal cation cofactor.

Reactions
1. NADH + Dihydroxyacetone phosphate + Hydrogen Ion => NAD + Glycerol 3-phosphate; enzyme: Glycerol-3-phosphate dehydrogenase [NAD(+)], cytoplasmic (Gpdh)
2. Myristoleoyl-CoA + Glycerol 3-phosphate => Coenzyme A + LPA(14:1(9Z)/0:0); enzyme: BcDNA.GH07066 (mino)
3. Myristoleoyl-CoA + LPA(14:1(9Z)/0:0) => Coenzyme A + PA(14:1(9Z)/14:1(9Z)); enzyme: 1-acyl-sn-glycerol-3-phosphate acyltransferase (Agpat1)
4. Transport: PA(14:1(9Z)/14:1(9Z)) [Mitochondrial Outer Membrane] => PA(14:1(9Z)/14:1(9Z)) [Mitochondrial Inner Membrane]
5. Cytidine triphosphate + PA(14:1(9Z)/14:1(9Z)) => CDP-DG(14:1(9Z)/14:1(9Z)) + Pyrophosphate; enzyme: Phosphatidate cytidylyltransferase (CdsA-RA); EC 2.7.7.41
6. CDP-DG(14:1(9Z)/14:1(9Z)) + Glycerol 3-phosphate => Cytidine monophosphate + PGP(14:1(9Z)/14:1(9Z)); enzyme: CDP-diacylglycerol--glycerol-3-phosphate 3-phosphatidyltransferase (PL D); EC 2.7.8.5
7. Water + PGP(14:1(9Z)/14:1(9Z)) => PG(14:1(9Z)/14:1(9Z)) + Phosphate; enzyme: Phosphatidylglycerophosphatase and protein-tyrosine phosphatase 1 (PTPMT1)
8. CDP-DG(16:0/22:0) + PG(14:1(9Z)/14:1(9Z)) => Cytidine monophosphate + CL(14:1(9Z)/14:1(9Z)/16:0/22:0); enzyme: Probable cardiolipin synthase (CMP-forming) (CLS)

Linked pathways
Glycolysis via Dihydroxyacetone phosphate

Proteins
Phosphatidate cytidylyltransferase (CdsA-RA, B6IDT4); BcDNA.GH07066 (mino, Q9Y137); 1-acyl-sn-glycerol-3-phosphate acyltransferase (Agpat1, Q9VYJ4); Glycerol-3-phosphate dehydrogenase [NAD(+)], cytoplasmic (Gpdh, Q9VML0); CDP-diacylglycerol--glycerol-3-phosphate 3-phosphatidyltransferase (PL D, Q9VE36); Phosphatidylglycerophosphatase and protein-tyrosine phosphatase 1 (PTPMT1, Q9VCI6); Probable cardiolipin synthase (CMP-forming) (CLS, Q9VBN4)

Metabolites
CDP-DG(14:1(9Z)/14:1(9Z)); CDP-DG(16:0/22:0); CL(14:1(9Z)/14:1(9Z)/16:0/22:0); Coenzyme A; Cytidine monophosphate; Cytidine triphosphate; Dihydroxyacetone phosphate; Glycerol 3-phosphate; Hydrogen Ion; LPA(14:1(9Z)/0:0); Myristoleoyl-CoA; NAD; NADH; PA(14:1(9Z)/14:1(9Z)); PG(14:1(9Z)/14:1(9Z)); PGP(14:1(9Z)/14:1(9Z)); Phosphate; Pyrophosphate; Water

References
PMID 21676256, PMID 22409430, PMID 21985965, PMID 10731132, PMID 12537568, PMID 12537572